One subsystem of SRR22360828_bin.6 (ParkinsonLab/Chicken_microbiome), a genome-scale metabolic model of an organism or community that the file does not name: 21 reactions and 3 genes.

- ATP + Sedoheptulose7-phosphate -> H+ + ADP + Sedoheptulose 1,7-bisphosphate in the cytosol. ATP:Sedoheptulose 7-phosphate 1-phosphotransferase (EC 2.7.1.11), encoded by k141_37517_1306_392.
- Sedoheptulose 1,7-bisphosphate <-> Glycerone-phosphate + D-Erythrose4-phosphate in the cytosol. Sedoheptulose 1,7-bisphosphate D-glyceraldehyde-3-phosphate-lyase (EC 4.1.2.13, 4.1.2.7), encoded by k141_75542_2512_3351.
- D-fructose-1,6-bisphosphate <-> Glycerone-phosphate + Glyceraldehyde3-phosphate in the cytosol. D-fructose-1,6-bisphosphate D-glyceraldehyde-3-phosphate-lyase (glycerone-phosphate-forming) (EC 4.1.2.13, 4.1.2.7), encoded by k141_75542_2512_3351.
- D-fructose-1-phosphate <-> Glycerone-phosphate + D-Glyceraldehyde in the cytosol. D-Fructose 1-phosphate D-glyceraldehyde-3-phosphate-lyase (EC 4.1.2.13, 4.1.2.7), encoded by k141_75542_2512_3351.
- 1,6-di-O-phosphonato-beta-D-fructofuranose <-> Glycerone-phosphate + Glyceraldehyde3-phosphate in the cytosol. beta-D-fructose-1,6-bisphosphate D-glyceraldehyde-3-phosphate-lyase (glycerone-phosphate-forming) (EC 4.1.2.13, 4.1.2.7), encoded by k141_75542_2512_3351.
- Glyceraldehyde3-phosphate + Sedoheptulose7-phosphate <-> D-fructose-6-phosphate + D-Erythrose4-phosphate in the cytosol. sedoheptulose-7-phosphate:D-glyceraldehyde-3-phosphate glyceronetransferase (EC 2.2.1.2), encoded by k141_574_2301_1666.
- ATP + D-fructose-6-phosphate -> H+ + ADP + D-fructose-1,6-bisphosphate in the cytosol. ATP:D-fructose-6-phosphate 1-phosphotransferase (EC 2.7.1.11), encoded by k141_37517_1306_392.
- CTP + D-fructose-6-phosphate -> H+ + CDP + D-fructose-1,6-bisphosphate in the cytosol. CTP:D-fructose-6-phosphate 1-phosphotransferase (EC 2.7.1.11), encoded by k141_37517_1306_392.
- UTP + D-fructose-6-phosphate -> H+ + UDP + D-fructose-1,6-bisphosphate in the cytosol. UTP:D-fructose-6-phosphate 1-phosphotransferase (EC 2.7.1.11), encoded by k141_37517_1306_392.
- ITP + D-fructose-6-phosphate -> H+ + IDP + D-fructose-1,6-bisphosphate in the cytosol. ITP:D-fructose-6-phosphate 1-phosphotransferase (EC 2.7.1.11), encoded by k141_37517_1306_392.
- CTP + Sedoheptulose7-phosphate -> H+ + CDP + Sedoheptulose 1,7-bisphosphate in the cytosol. CTP:Sedoheptulose 7-phosphate 1-phosphotransferase (EC 2.7.1.11), encoded by k141_37517_1306_392.
- UTP + Sedoheptulose7-phosphate -> H+ + UDP + Sedoheptulose 1,7-bisphosphate in the cytosol. UTP:Sedoheptulose 7-phosphate 1-phosphotransferase (EC 2.7.1.11), encoded by k141_37517_1306_392.
- ITP + Sedoheptulose7-phosphate -> H+ + IDP + Sedoheptulose 1,7-bisphosphate in the cytosol. ITP:Sedoheptulose 7-phosphate 1-phosphotransferase (EC 2.7.1.11), encoded by k141_37517_1306_392.
- ATP + D-Tagatose 6-phosphate -> H+ + ADP + D-Tagatose 1,6-biphosphate in the cytosol. ATP:D-tagatose-6-phosphate 1-phosphotransferase (EC 2.7.1.11), encoded by k141_37517_1306_392.
- CTP + D-Tagatose 6-phosphate -> H+ + CDP + D-Tagatose 1,6-biphosphate in the cytosol. CTP:D-Tagatose 6-phosphate 1-phosphotransferase (EC 2.7.1.11), encoded by k141_37517_1306_392.
- UTP + D-Tagatose 6-phosphate -> H+ + UDP + D-Tagatose 1,6-biphosphate in the cytosol. UTP:D-Tagatose 6-phosphate 1-phosphotransferase (EC 2.7.1.11), encoded by k141_37517_1306_392.
- ITP + D-Tagatose 6-phosphate -> H+ + IDP + D-Tagatose 1,6-biphosphate in the cytosol. ITP:D-Tagatose 6-phosphate 1-phosphotransferase (EC 2.7.1.11), encoded by k141_37517_1306_392.
- CTP + 6-O-phosphonato-beta-D-fructofuranose -> H+ + CDP + 1,6-di-O-phosphonato-beta-D-fructofuranose in the cytosol. CTP:D-fructose-6-phosphate 1-phosphotransferase (EC 2.7.1.11), encoded by k141_37517_1306_392.
- UTP + 6-O-phosphonato-beta-D-fructofuranose -> H+ + UDP + 1,6-di-O-phosphonato-beta-D-fructofuranose in the cytosol. UTP:D-fructose-6-phosphate 1-phosphotransferase (EC 2.7.1.11), encoded by k141_37517_1306_392.
- ITP + 6-O-phosphonato-beta-D-fructofuranose -> H+ + IDP + 1,6-di-O-phosphonato-beta-D-fructofuranose in the cytosol. ITP:D-fructose-6-phosphate 1-phosphotransferase (EC 2.7.1.11), encoded by k141_37517_1306_392.
- ATP + 6-O-phosphonato-beta-D-fructofuranose -> H+ + ADP + 1,6-di-O-phosphonato-beta-D-fructofuranose in the cytosol. ATP:D-fructose-6-phosphate 1-phosphotransferase (EC 2.7.1.11), encoded by k141_37517_1306_392.

Genes: k141_37517_1306_392, k141_75542_2512_3351, k141_574_2301_1666

Subsystem: formaldehyde assimilation II (assimilatory RuMP Cycle)